A KEGG organism pathway
Organism: Bifidobacterium longum subsp. longum JCM 1217 (Prokaryotes > Bacteria > Actinomycetota > Bifidobacterium)
Projected from a reference pathway through KEGG orthologs, so not all of it need apply to this organism.

[Reaction sequence 1]
Step 1: L-Aspartate => 4-Phospho-L-aspartate. ATP + L-Aspartate <=> ADP + 4-Phospho-L-aspartate (R00480, EC 2.7.2.4). Catalysed by aspartate kinase: BLLJ_0143.
Step 2: 4-Phospho-L-aspartate => L-Aspartate 4-semialdehyde. L-Aspartate 4-semialdehyde + Orthophosphate + NADP+ <=> 4-Phospho-L-aspartate + NADPH + H+ (R02291, EC 1.2.1.11). Catalysed by aspartate-semialdehyde dehydrogenase: BLLJ_0145.
Step 3: L-Aspartate 4-semialdehyde => (2S,4S)-4-Hydroxy-2,3,4,5-tetrahydrodipicolinate. L-Aspartate 4-semialdehyde + Pyruvate <=> (2S,4S)-4-Hydroxy-2,3,4,5-tetrahydrodipicolinate + H2O (R10147, EC 4.3.3.7). Catalysed by 4-hydroxy-tetrahydrodipicolinate synthase: BLLJ_0419.
Step 4: (2S,4S)-4-Hydroxy-2,3,4,5-tetrahydrodipicolinate => 2,3,4,5-Tetrahydrodipicolinate. 2,3,4,5-Tetrahydrodipicolinate + NAD+ + H2O <=> (2S,4S)-4-Hydroxy-2,3,4,5-tetrahydrodipicolinate + NADH + H+ (R04198, EC 1.17.1.8). Catalysed by 4-hydroxy-tetrahydrodipicolinate reductase: BLLJ_0418. Alternatively: 2,3,4,5-Tetrahydrodipicolinate + NADP+ + H2O <=> (2S,4S)-4-Hydroxy-2,3,4,5-tetrahydrodipicolinate + NADPH + H+ (R04199, EC 1.17.1.8). Catalysed by 4-hydroxy-tetrahydrodipicolinate reductase: BLLJ_0418.
Step 5: 2,3,4,5-Tetrahydrodipicolinate => N-Succinyl-2-L-amino-6-oxoheptanedioate. Succinyl-CoA + 2,3,4,5-Tetrahydrodipicolinate + H2O <=> CoA + N-Succinyl-2-L-amino-6-oxoheptanedioate (R04365, EC 2.3.1.117). Catalysed by 2,3,4,5-tetrahydropyridine-2,6-dicarboxylate N-succinyltransferase: BLLJ_1526.
Step 6: N-Succinyl-2-L-amino-6-oxoheptanedioate <=> N-Succinyl-LL-2,6-diaminoheptanedioate. N-Succinyl-LL-2,6-diaminoheptanedioate + 2-Oxoglutarate <=> N-Succinyl-2-L-amino-6-oxoheptanedioate + L-Glutamate (R04475, EC 2.6.1.17). Catalysed by acetylornithine/N-succinyldiaminopimelate aminotransferase: BLLJ_0563.
Step 7: N-Succinyl-LL-2,6-diaminoheptanedioate => LL-2,6-Diaminoheptanedioate. N-Succinyl-LL-2,6-diaminoheptanedioate + H2O <=> Succinate + LL-2,6-Diaminoheptanedioate (R02734, EC 3.5.1.18). Catalysed by succinyl-diaminopimelate desuccinylase: BLLJ_0746, BLLJ_1750.
Step 8: LL-2,6-Diaminoheptanedioate <=> meso-2,6-Diaminoheptanedioate (R02735, EC 5.1.1.7). Catalysed by diaminopimelate epimerase: BLLJ_1359.
Step 9: meso-2,6-Diaminoheptanedioate => L-Lysine. meso-2,6-Diaminoheptanedioate <=> L-Lysine + CO2 (R00451, EC 4.1.1.20). Catalysed by diaminopimelate decarboxylase: BLLJ_1757.

[Further reactions]
  meso-2,6-Diaminoheptanedioate => UDP-N-acetylmuramoyl-L-alanyl-gamma-D-glutamyl-meso-2,6-diaminopimelate. ATP + UDP-N-acetylmuramoyl-L-alanyl-D-glutamate + meso-2,6-Diaminoheptanedioate <=> ADP + Orthophosphate + UDP-N-acetylmuramoyl-L-alanyl-gamma-D-glutamyl-meso-2,6-diaminopimelate (R02788, EC 6.3.2.13). Catalysed by UDP-N-acetylmuramoyl-L-alanyl-D-glutamate--2,6-diaminopimelate ligase: BLLJ_1248.
  UDP-N-acetylmuramoyl-L-alanyl-gamma-D-glutamyl-meso-2,6-diaminopimelate => UDP-N-acetylmuramoyl-L-alanyl-D-glutamyl-6-carboxy-L-lysyl-D-alanyl-D-alanine. ATP + UDP-N-acetylmuramoyl-L-alanyl-gamma-D-glutamyl-meso-2,6-diaminopimelate + D-Alanyl-D-alanine <=> ADP + Orthophosphate + UDP-N-acetylmuramoyl-L-alanyl-D-glutamyl-6-carboxy-L-lysyl-D-alanyl-D-alanine (R04617, EC 6.3.2.10). Catalysed by UDP-N-acetylmuramoyl-tripeptide--D-alanyl-D-alanine ligase: BLLJ_1276.
  L-Homoserine <=> L-Aspartate 4-semialdehyde. L-Homoserine + NAD+ <=> L-Aspartate 4-semialdehyde + NADH + H+ (R01773, EC 1.1.1.3). Catalysed by homoserine dehydrogenase: BLLJ_1756.
  L-Homoserine <=> L-Aspartate 4-semialdehyde. L-Homoserine + NADP+ <=> L-Aspartate 4-semialdehyde + NADPH + H+ (R01775, EC 1.1.1.3). Catalysed by homoserine dehydrogenase: BLLJ_1756.

The pathway described above: Lysine biosynthesis - Bifidobacterium longum subsp. longum JCM 1217
KEGG pathway blm00300
Class: Metabolism > Amino acid metabolism

[Modules complete in this genome]
  Lysine biosynthesis, succinyl-DAP pathway, aspartate => lysine (M00016)
